Arginine biosynthesis - Listeria monocytogenes 6179 (serotype 1/2a)
KEGG pathway lmoq00220
Organism: Listeria monocytogenes 6179 (serotype 1/2a) (Prokaryotes > Bacteria > Bacilli > Listeria)
Projected from a reference pathway through KEGG orthologs, so not all of it need apply to this organism.
Class: Metabolism > Amino acid metabolism

Ornithine biosynthesis, glutamate => ornithine (module M00028, complete in this genome):
1) L-Glutamate => N-Acetyl-L-glutamate. Acetyl-CoA + L-Glutamate <=> CoA + N-Acetyl-L-glutamate (R00259, EC 2.3.1.1). Catalysed by glutamate N-acetyltransferase / amino-acid N-acetyltransferase: argJ (LM6179_02341).
2) N-Acetyl-L-glutamate => N-Acetyl-L-glutamate 5-phosphate. ATP + N-Acetyl-L-glutamate <=> ADP + N-Acetyl-L-glutamate 5-phosphate (R02649, EC 2.7.2.8). Catalysed by acetylglutamate kinase: argB (LM6179_02340).
3) N-Acetyl-L-glutamate 5-phosphate => N-Acetyl-L-glutamate 5-semialdehyde. N-Acetyl-L-glutamate 5-semialdehyde + Orthophosphate + NADP+ <=> N-Acetyl-L-glutamate 5-phosphate + NADPH + H+ (R03443, EC 1.2.1.38). Catalysed by N-acetyl-gamma-glutamyl-phosphate reductase: argC (LM6179_02342).
4) N-Acetyl-L-glutamate 5-semialdehyde => N-Acetylornithine. N-Acetylornithine + 2-Oxoglutarate <=> N-Acetyl-L-glutamate 5-semialdehyde + L-Glutamate (R02283, EC 2.6.1.11). Catalysed by acetylornithine/N-succinyldiaminopimelate aminotransferase: LM6179_02339.
5) N-Acetylornithine <=> L-Ornithine. N-Acetylornithine + L-Glutamate <=> L-Ornithine + N-Acetyl-L-glutamate (R02282, EC 2.3.1.35). Catalysed by glutamate N-acetyltransferase / amino-acid N-acetyltransferase: argJ.

Arginine biosynthesis, ornithine => arginine (module M00844, complete in this genome):
1) Carbamoyl phosphate + L-Ornithine => L-Citrulline. Carbamoyl phosphate + L-Ornithine <=> Orthophosphate + L-Citrulline (R01398, EC 2.1.3.3). Catalysed by ornithine carbamoyltransferase: argF (LM6179_02338).
2) L-Citrulline + L-Aspartate => N-(L-Arginino)succinate. ATP + L-Citrulline + L-Aspartate <=> AMP + Diphosphate + N-(L-Arginino)succinate (R01954, EC 6.3.4.5). Catalysed by argininosuccinate synthase: LM6179_02862.
3) N-(L-Arginino)succinate => L-Arginine + Fumarate. N-(L-Arginino)succinate <=> Fumarate + L-Arginine (R01086, EC 4.3.2.1). Catalysed by argininosuccinate lyase: argH (LM6179_02863).

Ornithine-ammonia cycle (module M00978, partly present):
1) Ammonia => L-Glutamine. ATP + L-Glutamate + Ammonia <=> ADP + Orthophosphate + L-Glutamine (R00253, EC 6.3.1.2). Catalysed by glutamine synthetase: glnA (LM6179_02037).
2) L-Glutamine => Carbamoyl phosphate. 2 ATP + L-Glutamine + HCO3- + H2O <=> 2 ADP + Orthophosphate + L-Glutamate + Carbamoyl phosphate (R00575, EC 6.3.5.5). Catalysed by carbamoyl-phosphate synthase large subunit: carB (LM6179_02605); carbamoyl-phosphate synthase small subunit: LM6179_02606.
3) Carbamoyl phosphate => L-Citrulline. Reaction R01398 (argF), as in step 1 of module M00844.
4) L-Citrulline => N-(L-Arginino)succinate. Reaction R01954 (LM6179_02862), as in step 2 of module M00844.
5) N-(L-Arginino)succinate => L-Arginine. Reaction R01086 (argH), as in step 3 of module M00844.
6) L-Arginine => CO2 + Ammonia. Reaction R13308. No gene is listed for this step.

Further reactions:
Ammonia <=> Carbamoyl phosphate. ATP + Ammonia + HCO3- <=> ADP + Carbamoyl phosphate + H2O (R00150, EC 2.7.2.2). Catalysed by carbamate kinase: arcC (LM6179_00318).
L-Glutamate <=> Ammonia. L-Glutamate + NADP+ + H2O <=> 2-Oxoglutarate + Ammonia + NADPH + H+ (R00248, EC 1.4.1.4). Catalysed by glutamate dehydrogenase (NADP+): gdhA (LM6179_00865).
L-Arginine <=> L-Citrulline. L-Arginine + H2O <=> L-Citrulline + Ammonia (R00552, EC 3.5.3.6). Catalysed by arginine deiminase: arcA (LM6179_00322).
L-Glutamine => Ammonia. L-Glutamine + H2O <=> L-Glutamate + Ammonia (R00256, EC 3.5.1.2, 6.3.5.5). Catalysed by carbamoyl-phosphate synthase large subunit: carB; carbamoyl-phosphate synthase small subunit: LM6179_02606; phosphoribosylformylglycinamidine synthase subunit PurQ / glutaminase: purQ (LM6179_02531).
2-Oxoglutarate => L-Glutamate. L-Aspartate + 2-Oxoglutarate <=> Oxaloacetate + L-Glutamate (R00355, EC 2.6.1.1). Catalysed by aspartate aminotransferase: LM6179_02666.

Modules complete in this genome:
Ornithine biosynthesis, glutamate => ornithine (M00028)
Arginine biosynthesis, ornithine => arginine (M00844)
